Pentose and glucuronate interconversions in Lactiplantibacillus plantarum
Subsystem of Lactobacillus plantarum strain SF2A35B (Tjmoutinho/Lactobacillus), a genome-scale metabolic model of Lactiplantibacillus plantarum. It holds 9 reactions and 13 genes.
The model file names no subsystems; reactions are grouped by the subsystem or pathway that their identifiers have in BiGG, VMH, KEGG or MetaCyc, so a group may be only a fragment of its pathway.

- NAD + Xylitol <=> NADH + H+ + D-Lyxulose in the cytosol. Xylitol:NAD+ 2-oxidoreductase (D-xylulose-forming) (EC 1.1.1.9), encoded by 1590_._174_._peg_._616.
- Xylose <=> D-Lyxulose in the cytosol. D-xylose aldose-ketose-isomerase (EC 5.3.1.5), encoded by 1590_._174_._peg_._2768.
- ATP + D-Ribulose <=> ADP + H+ + D-Ribulose5-phosphate in the cytosol. ATP:D-ribulose 5-phosphotransferase (EC 2.7.1.16, 2.7.1.47), encoded by 1590_._174_._peg_._2435.
- UTP + Glucose-1-phosphate <=> PPi + UDP-glucose in the cytosol. UTP:alpha-D-glucose-1-phosphate uridylyltransferase (EC 2.7.7.9), encoded by 1590_._174_._peg_._1385.
- NAD + 2-keto-3-deoxygluconate <=> NADH + H+ + 2,5-Diketo-3-deoxy-D-gluconate in the cytosol. 2-Dehydro-3-deoxy-D-gluconate:NAD+ 5-oxidoreductase (EC 1.1.1.125, 1.1.1.127), encoded by 1590_._174_._peg_._985 or 1590_._174_._peg_._985.
- L-ribulose-5-phosphate <=> L-Xylulose 5-phosphate in the cytosol. L-ribulose-5-phosphate 3-epimerase (EC 5.-.-.-, 5.1.3.1, 5.1.3.22), encoded by 1590_._174_._peg_._2547 or 1590_._174_._peg_._538 or 1590_._174_._peg_._885.
- NADP + L-Lyxitol <=> NADPH + H+ + L-Arabinose in the cytosol. L-Arabitol:NADP+ 1-oxidoreductase (EC 1.1.1.21), encoded by 1590_._174_._peg_._167 or 1590_._174_._peg_._2414.
- L-Arabinose <=> L-Ribulose in the cytosol. L-Arabinose aldose-ketose-isomerase (EC 5.3.1.4), encoded by 1590_._174_._peg_._1344.
- L-Xylulose 1-phosphate <=> Glycerone-phosphate + Glycolaldehyde in the cytosol. L-xylulose 1-phosphate glycolaldehyde-lyase (glycerone-phosphate-forming) (EC 4.1.2.19), encoded by 1590_._174_._peg_._1614 or 1590_._174_._peg_._940.

Genes: 1590_._174_._peg_._616, 1590_._174_._peg_._2435, 1590_._174_._peg_._1344, 1590_._174_._peg_._2768, 1590_._174_._peg_._1385, 1590_._174_._peg_._985, 1590_._174_._peg_._2547, 1590_._174_._peg_._538, 1590_._174_._peg_._885, 1590_._174_._peg_._167, 1590_._174_._peg_._2414, 1590_._174_._peg_._1614, 1590_._174_._peg_._940